A KEGG organism pathway
Organism: Pseudoalteromonas espejiana (Prokaryotes > Bacteria > other Gammaproteobacteria > Pseudoalteromonas)
Derived from the reference map by orthology, which does not show that the pathway is active here.

## Reactions
* Catechol => 2-Hydroxymuconate semialdehyde. Catechol + Oxygen <=> 2-Hydroxymuconate semialdehyde (R00816, EC 1.13.11.2). Catalysed by catechol 2,3-dioxygenase: PESP_a2467.
* 4-Methylcatechol => 2-Hydroxy-5-methyl-cis,cis-muconic semialdehyde. 4-Methylcatechol + Oxygen <=> 2-Hydroxy-5-methyl-cis,cis-muconic semialdehyde (R05295, EC 1.13.11.2). Catalysed by catechol 2,3-dioxygenase: PESP_a2467.
* 5-Carboxymethyl-2-hydroxymuconate <=> 5-Carboxy-2-oxohept-3-enedioate (R04379, EC 5.3.3.10). Catalysed by 5-carboxymethyl-2-hydroxymuconate isomerase: hpaF (PESP_a3465).
* 2,3-Dihydroxytoluene => 2-Hydroxy-6-keto-2,4-heptadienoate. 2,3-Dihydroxytoluene + Oxygen <=> 2-Hydroxy-6-keto-2,4-heptadienoate (R04089, EC 1.13.11.2). Catalysed by catechol 2,3-dioxygenase: PESP_a2467.
* Phenol => 4-Hydroxybenzoate. 4-Hydroxybenzoate <=> Phenol + CO2 (R01238, EC 4.1.1.61). Catalysed by flavin prenyltransferase: ubiX (PESP_a0973).
* epsilon-Caprolactone => 6-Hydroxyhexanoic acid. epsilon-Caprolactone + H2O <=> 6-Hydroxyhexanoic acid (R03751, EC 3.1.1.17). Catalysed by gluconolactonase: gnl (PESP_a2205).
* 3-Vinylcatechol => 2-Hydroxy-6-oxoocta-2,4,7-trienoate. 3-Vinylcatechol + Oxygen <=> 2-Hydroxy-6-oxoocta-2,4,7-trienoate (R05404, EC 1.13.11.2). Catalysed by catechol 2,3-dioxygenase: PESP_a2467.
* 1-Hydroxymethylnaphthalene => 1-Naphthaldehyde. 1-Hydroxymethylnaphthalene + NAD+ <=> 1-Naphthaldehyde + NADH + H+ (R06917, EC 1.1.1.1). Catalysed by S-(hydroxymethyl)glutathione dehydrogenase / alcohol dehydrogenase: frmA (PESP_a1787).
* (2-Naphthyl)methanol => 2-Naphthaldehyde. (2-Naphthyl)methanol + NAD+ <=> 2-Naphthaldehyde + NADH + H+ (R06927, EC 1.1.1.1). Catalysed by S-(hydroxymethyl)glutathione dehydrogenase / alcohol dehydrogenase: frmA.

The pathway described above: Degradation of aromatic compounds - Pseudoalteromonas espejiana
KEGG pathway pea01220
Class: Pathway map

Microorganisms are known to be capable of degrading diverse chemical substances including man-made chemicals in the environment that are mostly aromatic compounds. This diagram illustrates combination patterns of reaction modules for biodegradation of aromatic compounds, consisting of three main types of ring dihydroxylation modules, followed by meta- or ortho-cleavage modules, together with an optional preprocessing module for converting methyl group to carboxyl group on the aromatic ring.
